One subsystem of 1631346.7 (emmamglass/ProbioticsAndWomensHealth), a genome-scale metabolic model of Rubeoparvulum massiliense: 3 reactions and 2 genes.
The model file names no subsystems; reactions are grouped by the subsystem or pathway that their identifiers have in BiGG, VMH, KEGG or MetaCyc, so a group may be only a fragment of its pathway.
The model names genes by KEGG entries, such as asoc:CB4_03075. These are probably homologs, not this organism's own genes.

1. phenylacrylic acid decarboxylase, EC 4.1.1.-
   4-Coumarate + H+ -> 4-Vinylphenol + CO2  (cytosol)
   Genes: asoc:CB4_03075

2. rxn02415, EC 4.1.1.-
   Caffeate + H+ -> 3,4-Dihydroxystyrene + CO2  (cytosol)
   Genes: asoc:CB4_03075

3. S-Adenosyl-L-Methionine:Caffeoyl-Coa 3-O-Methyltransferase, EC 2.1.1.104
   5-Hydroxyferuloyl-CoA + S-Adenosyl-L-methionine <-> Sinapoyl-CoA + S-Adenosyl-homocysteine + H+  (cytosol)
   Genes: bce:BC4378

Genes: asoc:CB4_03075, bce:BC4378

Subsystem: Phenylpropanoid biosynthesis